Biosynthesis of cofactors - Microcaecilia unicolor
KEGG pathway muo01240
Organism: Microcaecilia unicolor (Eukaryotes > Animals > Amphibians > Gymnophiona)
Projected from a reference pathway through KEGG orthologs, so not all of it need apply to this organism.
Class: Pathway map

Heme biosynthesis, animals and fungi, glycine => heme (module M00868, complete in this genome)
1) Glycine => 5-Aminolevulinate. Succinyl-CoA + Glycine <=> 5-Aminolevulinate + CoA + CO2 (R00830, EC 2.3.1.37). Catalysed by 5-aminolevulinate synthase: ALAS2 (115463492), ALAS1 (115473308).
2) 5-Aminolevulinate => Porphobilinogen. 2 5-Aminolevulinate <=> Porphobilinogen + 2 H2O (R00036, EC 4.2.1.24). Catalysed by porphobilinogen synthase: ALAD (115472134).
3) Porphobilinogen => Hydroxymethylbilane. 4 Porphobilinogen + H2O <=> Hydroxymethylbilane + 4 Ammonia (R00084, EC 2.5.1.61). Catalysed by hydroxymethylbilane synthase: HMBS (115481809).
4) Hydroxymethylbilane => Uroporphyrinogen III. Hydroxymethylbilane <=> Uroporphyrinogen III + H2O (R03165, EC 4.2.1.75). Catalysed by uroporphyrinogen-III synthase: UROS (115470061).
5) Uroporphyrinogen III => Coproporphyrinogen III. Uroporphyrinogen III <=> Coproporphyrinogen III + 4 CO2 (R03197, EC 4.1.1.37). Catalysed by uroporphyrinogen decarboxylase: UROD (115471546).
6) Coproporphyrinogen III => Protoporphyrinogen IX. Coproporphyrinogen III + Oxygen <=> Protoporphyrinogen IX + 2 CO2 + 2 H2O (R03220, EC 1.3.3.3). Catalysed by coproporphyrinogen III oxidase: CPOX (115470725).
7) Protoporphyrinogen IX => Protoporphyrin. Protoporphyrinogen IX + 3 Oxygen <=> Protoporphyrin + 3 Hydrogen peroxide (R03222, EC 1.3.3.4). Catalysed by protoporphyrinogen/coproporphyrinogen III oxidase: PPOX (115458392).
8) Protoporphyrin => Heme. Protoporphyrin + Fe2+ <=> Heme + 2 H+ (R00310, EC 4.98.1.1). Catalysed by protoporphyrin/coproporphyrin ferrochelatase: FECH (115462899).

NAD biosynthesis, tryptophan => quinolinate => NAD (module M00912, complete in this genome)
1) L-Tryptophan => L-Formylkynurenine. L-Tryptophan + Oxygen <=> L-Formylkynurenine (R00678, EC 1.13.11.11, 1.13.11.52). Catalysed by tryptophan 2,3-dioxygenase: TDO2 (115461636); indoleamine 2,3-dioxygenase: 115469301, 115469714.
2) L-Formylkynurenine => L-Kynurenine. L-Formylkynurenine + H2O <=> Formate + L-Kynurenine (R01959, EC 3.5.1.9). Catalysed by arylformamidase: 115473577.
3) L-Kynurenine => 3-Hydroxy-L-kynurenine. L-Kynurenine + Oxygen + NADPH + H+ <=> 3-Hydroxy-L-kynurenine + NADP+ + H2O (R01960, EC 1.14.13.9). Catalysed by kynurenine 3-monooxygenase: KMO (115465726).
4) 3-Hydroxy-L-kynurenine => 3-Hydroxyanthranilate. 3-Hydroxy-L-kynurenine + H2O <=> 3-Hydroxyanthranilate + L-Alanine (R02668, EC 3.7.1.3). Catalysed by kynureninase: KYNU (115474310).
5) 3-Hydroxyanthranilate => 2-Amino-3-carboxymuconate semialdehyde. 3-Hydroxyanthranilate + Oxygen <=> 2-Amino-3-carboxymuconate semialdehyde (R02665, EC 1.13.11.6). Catalysed by 3-hydroxyanthranilate 3,4-dioxygenase: HAAO (115465362).
6) 2-Amino-3-carboxymuconate semialdehyde => Quinolinate. Quinolinate + H2O <=> 2-Amino-3-carboxymuconate semialdehyde (R04293). Non-enzymatic.
7) Quinolinate => Nicotinate D-ribonucleotide. Nicotinate D-ribonucleotide + Diphosphate + CO2 <=> Quinolinate + 5-Phospho-alpha-D-ribose 1-diphosphate (R03348, EC 2.4.2.19). Catalysed by nicotinate-nucleotide pyrophosphorylase (carboxylating): 115474372, 115474980.
8) Nicotinate D-ribonucleotide => Deamino-NAD+. ATP + Nicotinate D-ribonucleotide <=> Diphosphate + Deamino-NAD+ (R03005, EC 2.7.7.1, 2.7.7.18). Catalysed by nicotinamide mononucleotide adenylyltransferase: NMNAT2 (115472916), NMNAT1 (115482395).
9) Deamino-NAD+ => NAD+. ATP + Deamino-NAD+ + L-Glutamine + H2O <=> AMP + Diphosphate + NAD+ + L-Glutamate (R00257, EC 6.3.5.1). Catalysed by NAD+ synthase (glutamine-hydrolysing): NADSYN1 (115468763).

Ascorbate biosynthesis, animals, glucose-1P => ascorbate (module M00129, complete in this genome)
1) D-Glucose 1-phosphate => UDP-glucose. UTP + D-Glucose 1-phosphate <=> Diphosphate + UDP-glucose (R00289, EC 2.7.7.9). Catalysed by UTP--glucose-1-phosphate uridylyltransferase: UGP2 (115465584), 115480842.
2) UDP-glucose => UDP-glucuronate. UDP-glucose + H2O + 2 NAD+ <=> UDP-glucuronate + 2 NADH + 2 H+ (R00286, EC 1.1.1.22). Catalysed by UDPglucose 6-dehydrogenase: UGDH (115461484), 115476646.
3) UDP-glucuronate => beta-D-Glucuronoside. UDP-glucuronate + ROH <=> UDP + beta-D-Glucuronoside (R01383, EC 2.4.1.17). Catalysed by glucuronosyltransferase: 115461021, 115461022, 115461023, 115473772.
4) beta-D-Glucuronoside => D-Glucuronate. H2O + beta-D-Glucuronoside <=> D-Glucuronate + Alcohol (R01478, EC 3.2.1.31). Catalysed by beta-glucuronidase: GUSB (115482522).
5) D-Glucuronate => L-Gulonate. L-Gulonate + NADP+ <=> D-Glucuronate + NADPH + H+ (R01481, EC 1.1.1.2). Catalysed by alcohol dehydrogenase (NADP+): 115462811, 115462812, 115471613, 115471898.
6) L-Gulonate => L-Gulono-1,4-lactone. L-Gulono-1,4-lactone + H2O <=> L-Gulonate (R02933, EC 3.1.1.17). Catalysed by gluconolactonase: RGN (115468712).
7) L-Gulono-1,4-lactone => Ascorbate. L-Gulono-1,4-lactone + Oxygen <=> L-xylo-Hexulonolactone + Hydrogen peroxide (R03184, EC 1.1.3.8). Catalysed by L-gulonolactone oxidase: 115467029. Then: Ascorbate <=> L-xylo-Hexulonolactone (R00647). Non-enzymatic. Alternatively: L-Gulono-1,4-lactone + Oxygen <=> Ascorbate + Hydrogen peroxide (R10053, EC 1.1.3.8). Catalysed by L-gulonolactone oxidase: 115467029.

Ubiquinone biosynthesis, eukaryotes, 4-hydroxybenzoate + polyprenyl-PP => ubiquinone (module M00128, complete in this genome)
1) 4-Hydroxybenzoate + all-trans-Polyprenyl diphosphate => 4-Hydroxy-3-polyprenylbenzoate. all-trans-Polyprenyl diphosphate + 4-Hydroxybenzoate <=> 4-Hydroxy-3-polyprenylbenzoate + Diphosphate (R05000, EC 2.5.1.39). Catalysed by 4-hydroxybenzoate polyprenyltransferase: COQ2 (115462489).
2) 4-Hydroxy-3-polyprenylbenzoate => 3,4-Dihydroxy-5-polyprenylbenzoate. 4-Hydroxy-3-polyprenylbenzoate + 2 Reduced [2Fe-2S] ferredoxin + Oxygen + 2 H+ <=> 3,4-Dihydroxy-5-polyprenylbenzoate + 2 Oxidized [2Fe-2S] ferredoxin + H2O (R08770, EC 1.14.15.45). Catalysed by 4-hydroxy-3-polyprenylbenzoate 5-hydroxylase / 2-methoxy-6-polyprenylphenol 4-hydroxylase: COQ6 (115477552).
3) 3,4-Dihydroxy-5-polyprenylbenzoate => 3-Methoxy-4-hydroxy-5-polyprenylbenzoate. 3,4-Dihydroxy-5-polyprenylbenzoate + S-Adenosyl-L-methionine <=> 3-Methoxy-4-hydroxy-5-polyprenylbenzoate + S-Adenosyl-L-homocysteine (R08771, EC 2.1.1.114). Catalysed by polyprenyldihydroxybenzoate methyltransferase / 3-demethylubiquinol 3-O-methyltransferase: 115464826, 115465250.
4) 3-Methoxy-4-hydroxy-5-polyprenylbenzoate => 2-Polyprenyl-6-methoxyphenol. 3-Methoxy-4-hydroxy-5-polyprenylbenzoate <=> 2-Polyprenyl-6-methoxyphenol + CO2 (R08772, EC 4.1.1.130). Catalysed by 4-hydroxy-3-methoxy-5-polyprenylbenzoate decarboxylase: COQ4 (115472647).
5) 2-Polyprenyl-6-methoxyphenol => 2-Methoxy-6-all-trans-polyprenyl-1,4-benzoquinol. 2-Polyprenyl-6-methoxyphenol + 2 Reduced [2Fe-2S] ferredoxin + Oxygen + 2 H+ <=> 2-Methoxy-6-all-trans-polyprenyl-1,4-benzoquinol + 2 Oxidized [2Fe-2S] ferredoxin + H2O (R13426, EC 1.14.15.46). Catalysed by 4-hydroxy-3-polyprenylbenzoate 5-hydroxylase / 2-methoxy-6-polyprenylphenol 4-hydroxylase: COQ6.
6) 2-Methoxy-6-all-trans-polyprenyl-1,4-benzoquinol => 5-Methoxy-2-methyl-3-(all-trans-polyprenyl)benzene-1,4-diol. S-Adenosyl-L-methionine + 2-Methoxy-6-all-trans-polyprenyl-1,4-benzoquinol <=> S-Adenosyl-L-homocysteine + 5-Methoxy-2-methyl-3-(all-trans-polyprenyl)benzene-1,4-diol (R09737, EC 2.1.1.201). Catalysed by 2-methoxy-6-polyprenyl-1,4-benzoquinol methylase: COQ5 (115479664).
7) 5-Methoxy-2-methyl-3-(all-trans-polyprenyl)benzene-1,4-diol => 2-Polyprenyl-3-methyl-6-methoxy-1,4-benzoquinone. Reaction R13456. No gene is listed for this step.
8) 2-Polyprenyl-3-methyl-6-methoxy-1,4-benzoquinone => 2-Polyprenyl-3-methyl-5-hydroxy-6-methoxy-1,4-benzoquinone. Reaction R13408. No gene is listed for this step.
9) 2-Polyprenyl-3-methyl-5-hydroxy-6-methoxy-1,4-benzoquinone => Ubiquinone. 2-Polyprenyl-3-methyl-5-hydroxy-6-methoxy-1,4-benzoquinone + S-Adenosyl-L-methionine <=> Ubiquinone + S-Adenosyl-L-homocysteine (R08781, EC 2.1.1.64). Catalysed by polyprenyldihydroxybenzoate methyltransferase / 3-demethylubiquinol 3-O-methyltransferase: 115464826, 115465250.

Adenine ribonucleotide biosynthesis, IMP => ADP,ATP (module M00049, complete in this genome)
1) IMP => N6-(1,2-Dicarboxyethyl)-AMP. GTP + IMP + L-Aspartate <=> GDP + Orthophosphate + N6-(1,2-Dicarboxyethyl)-AMP (R01135, EC 6.3.4.4). Catalysed by adenylosuccinate synthase: ADSS2 (115465762), ADSS1 (115477493), 115480479.
2) N6-(1,2-Dicarboxyethyl)-AMP => AMP. N6-(1,2-Dicarboxyethyl)-AMP <=> Fumarate + AMP (R01083, EC 4.3.2.2). Catalysed by adenylosuccinate lyase: ADSL (115474866).
3) AMP => ADP. ATP + AMP <=> 2 ADP (R00127, EC 2.7.4.3). Catalysed by adenylate kinase: 115465978, AK8 (115472180), AK4 (115472613), AK5 (115473115), AK1 (115473198), AK7 (115477475), AK2 (115480218); adenylate kinase: AK6 (115463107); adenylate/nucleoside-diphosphate kinase: AK9 (115467327). Alternatively: Nucleoside triphosphate + AMP <=> NDP + ADP (R00333, EC 2.7.4.10). Catalysed by nucleoside-triphosphate--adenylate kinase: AK3 (115463369).
4) ADP => ATP. ATP + NDP <=> ADP + Nucleoside triphosphate (R00331, EC 2.7.4.6). Catalysed by nucleoside-diphosphate kinase: 115459561, NME7 (115470578), 115473422, 115474492, NME3 (115475519), NME4 (115475982), NME6 (115478673); adenylate/nucleoside-diphosphate kinase: AK9.

Pyrimidine ribonucleotide biosynthesis, UMP => UDP/UTP,CDP/CTP (module M00052, complete in this genome)
1) UMP <=> UDP. ATP + UMP <=> ADP + UDP (R00158, EC 2.7.4.14). Catalysed by UMP-CMP kinase: CMPK1 (115471914); UMP-CMP kinase 2, mitochondrial: CMPK2 (115464795).
2) UDP <=> UTP. ATP + UDP <=> ADP + UTP (R00156, EC 2.7.4.6). Catalysed by nucleoside-diphosphate kinase: 115459561, NME7, 115473422, 115474492, NME3, NME4, NME6; adenylate/nucleoside-diphosphate kinase: AK9.
3) UTP => CTP. ATP + UTP + Ammonia <=> ADP + Orthophosphate + CTP (R00571, EC 6.3.4.2). Catalysed by CTP synthase: CTPS2 (115469542), CTPS1 (115479750). Alternatively: ATP + UTP + L-Glutamine + H2O <=> ADP + Orthophosphate + CTP + L-Glutamate (R00573, EC 6.3.4.2). Catalysed by CTP synthase: CTPS2, CTPS1.
4) CTP <=> CDP. ATP + CDP <=> ADP + CTP (R00570, EC 2.7.4.6). Catalysed by nucleoside-diphosphate kinase: 115459561, NME7, 115473422, 115474492, NME3, NME4, NME6; adenylate/nucleoside-diphosphate kinase: AK9.

C1-unit interconversion, eukaryotes (module M00141, complete in this genome)
1) Tetrahydrofolate => 5,10-Methylenetetrahydrofolate. 5,10-Methylenetetrahydrofolate + Glycine + H2O <=> Tetrahydrofolate + L-Serine (R00945, EC 2.1.2.1). Catalysed by glycine hydroxymethyltransferase: SHMT2 (115465855), SHMT1 (115476745).
2) 5,10-Methylenetetrahydrofolate <=> 5,10-Methenyltetrahydrofolate. 5,10-Methylenetetrahydrofolate + NADP+ <=> 5,10-Methenyltetrahydrofolate + NADPH (R01220, EC 1.5.1.5). Catalysed by methylenetetrahydrofolate dehydrogenase (NADP+) / methenyltetrahydrofolate cyclohydrolase / formyltetrahydrofolate synthetase: MTHFD1 (115477723). Alternatively: 5,10-Methylenetetrahydrofolate + NAD+ <=> 5,10-Methenyltetrahydrofolate + NADH (R01218, EC 1.5.1.15). Catalysed by methylenetetrahydrofolate dehydrogenase(NAD+) / 5,10-methenyltetrahydrofolate cyclohydrolase: MTHFD2 (115469293).
3) 5,10-Methenyltetrahydrofolate <=> 10-Formyltetrahydrofolate. 5,10-Methenyltetrahydrofolate + H2O <=> 10-Formyltetrahydrofolate + H+ (R01655, EC 3.5.4.9). Catalysed by methylenetetrahydrofolate dehydrogenase (NADP+) / methenyltetrahydrofolate cyclohydrolase / formyltetrahydrofolate synthetase: MTHFD1; methylenetetrahydrofolate dehydrogenase(NAD+) / 5,10-methenyltetrahydrofolate cyclohydrolase: MTHFD2.
4) 10-Formyltetrahydrofolate => Tetrahydrofolate. Tetrahydrofolate + Formate + ATP <=> ADP + Orthophosphate + 10-Formyltetrahydrofolate (R00943, EC 6.3.4.3). Catalysed by methylenetetrahydrofolate dehydrogenase (NADP+) / methenyltetrahydrofolate cyclohydrolase / formyltetrahydrofolate synthetase: MTHFD1; monofunctional C1-tetrahydrofolate synthase, mitochondrial: MTHFD1L (115464748).

Coenzyme A biosynthesis, pantothenate => CoA (module M00120, complete in this genome)
1) Pantothenate => D-4'-Phosphopantothenate. ATP + Pantothenate <=> ADP + D-4'-Phosphopantothenate (R03018, EC 2.7.1.33). Catalysed by type II pantothenate kinase: 115461288, PANK1 (115470126), PANK3 (115476583).
2) D-4'-Phosphopantothenate => (R)-4'-Phosphopantothenoyl-L-cysteine. ATP + D-4'-Phosphopantothenate + L-Cysteine <=> AMP + Diphosphate + (R)-4'-Phosphopantothenoyl-L-cysteine (R04230, EC 6.3.2.51). Catalysed by phosphopantothenate---cysteine ligase (ATP): PPCS (115482634).
3) (R)-4'-Phosphopantothenoyl-L-cysteine => Pantetheine 4'-phosphate. (R)-4'-Phosphopantothenoyl-L-cysteine <=> Pantetheine 4'-phosphate + CO2 (R03269, EC 4.1.1.36). Catalysed by phosphopantothenoylcysteine decarboxylase: PPCDC (115457212).
4) Pantetheine 4'-phosphate => Dephospho-CoA. ATP + Pantetheine 4'-phosphate <=> Diphosphate + Dephospho-CoA (R03035, EC 2.7.7.3). Catalysed by phosphopantetheine adenylyltransferase / dephospho-CoA kinase: COASY (115481728).
5) Dephospho-CoA => CoA. ATP + Dephospho-CoA <=> ADP + CoA (R00130, EC 2.7.1.24). Catalysed by phosphopantetheine adenylyltransferase / dephospho-CoA kinase: COASY.

Molybdenum cofactor biosynthesis, GTP => molybdenum cofactor (module M00880, complete in this genome)
1) GTP => (8S)-3',8-Cyclo-7,8-dihydroguanosine 5'-triphosphate. GTP + S-Adenosyl-L-methionine + Reduced acceptor <=> (8S)-3',8-Cyclo-7,8-dihydroguanosine 5'-triphosphate + 5'-Deoxyadenosine + L-Methionine + Acceptor (R09394, EC 4.1.99.22). Catalysed by GTP 3',8-cyclase / cyclic pyranopterin monophosphate synthase: MOCS1 (115465351).
2) (8S)-3',8-Cyclo-7,8-dihydroguanosine 5'-triphosphate => Precursor Z. (8S)-3',8-Cyclo-7,8-dihydroguanosine 5'-triphosphate + H2O <=> Precursor Z + Diphosphate (R11372, EC 4.6.1.17). Catalysed by GTP 3',8-cyclase / cyclic pyranopterin monophosphate synthase: MOCS1.
3) Precursor Z => Molybdopterin. Precursor Z + 2 Thiocarboxy-[sulfur-carrier protein] <=> Molybdopterin + 2 Sulfur-carrier protein (R09395, EC 2.8.1.12). Catalysed by molybdopterin synthase catalytic subunit: 115462782.
4) Molybdopterin => Adenylated molybdopterin. ATP + Molybdopterin <=> Diphosphate + Adenylated molybdopterin (R09726, EC 2.7.7.75). Catalysed by gephyrin: GPHN (115477201).
5) Adenylated molybdopterin => Molybdoenzyme molybdenum cofactor. Adenylated molybdopterin + Molybdate <=> Molybdoenzyme molybdenum cofactor + AMP + H2O (R09735, EC 2.10.1.1). Catalysed by gephyrin: GPHN.

Glutathione biosynthesis, glutamate => glutathione (module M00118, complete in this genome)
1) L-Glutamate => gamma-L-Glutamyl-L-cysteine. ATP + L-Glutamate + L-Cysteine <=> ADP + Orthophosphate + gamma-L-Glutamyl-L-cysteine (R00894, EC 6.3.2.2). Catalysed by glutamate---cysteine ligase catalytic subunit: GCLC (115467201); glutamate---cysteine ligase regulatory subunit: GCLM (115472117).
2) gamma-L-Glutamyl-L-cysteine => Glutathione. ATP + gamma-L-Glutamyl-L-cysteine + Glycine <=> ADP + Orthophosphate + Glutathione (R00497, EC 6.3.2.3). Catalysed by glutathione synthase: GSS (115475578).

Lipoic acid biosynthesis, eukaryotes, octanoyl-ACP => dihydrolipoyl-H (module M00882, complete in this genome)
1) Octanoyl-[acp] => [Glycine cleavage system H]-N6-octanoyl-L-lysine. Octanoyl-[acp] + Glycine cleavage system H <=> [Glycine cleavage system H]-N6-octanoyl-L-lysine + Acyl-carrier protein (R12428, EC 2.3.1.181). Catalysed by lipoyl(octanoyl) transferase 2: 115467830, 115468348.
2) [Glycine cleavage system H]-N6-octanoyl-L-lysine => Dihydrolipoylprotein. [Glycine cleavage system H]-N6-octanoyl-L-lysine + [Fe-S] cluster scaffold protein carrying a [4Fe-4S]2+ cluster + 2 S-Adenosyl-L-methionine + 2 Reduced [2Fe-2S] ferredoxin + 8 H+ <=> Dihydrolipoylprotein + [Fe-S] cluster scaffold protein + 2 Hydrogen sulfide + 4 Fe2+ + 2 L-Methionine + 2 5'-Deoxyadenosine + 2 Oxidized [2Fe-2S] ferredoxin (R12424, EC 2.8.1.8). Catalysed by lipoyl synthase: LIAS (115461480).

De novo pyrimidine biosynthesis, glutamine (+ PRPP) => UMP (module M00051, partly present)
1) L-Glutamine => Carbamoyl phosphate. 2 ATP + L-Glutamine + HCO3- + H2O <=> 2 ADP + Orthophosphate + L-Glutamate + Carbamoyl phosphate (R00575, EC 6.3.5.5). Catalysed by carbamoyl-phosphate synthase / aspartate carbamoyltransferase / dihydroorotase: CAD (115466986).
2) Carbamoyl phosphate => N-Carbamoyl-L-aspartate. Carbamoyl phosphate + L-Aspartate <=> Orthophosphate + N-Carbamoyl-L-aspartate (R01397, EC 2.1.3.2). Catalysed by carbamoyl-phosphate synthase / aspartate carbamoyltransferase / dihydroorotase: CAD.
3) N-Carbamoyl-L-aspartate => (S)-Dihydroorotate. (S)-Dihydroorotate + H2O <=> N-Carbamoyl-L-aspartate (R01993, EC 3.5.2.3). Catalysed by carbamoyl-phosphate synthase / aspartate carbamoyltransferase / dihydroorotase: CAD.
4) (S)-Dihydroorotate => Orotate. (S)-Dihydroorotate + Quinone <=> Orotate + Hydroquinone (R01868, EC 1.3.5.2). Catalysed by dihydroorotate dehydrogenase: DHODH (115471005).
5) Orotate + 5-Phospho-alpha-D-ribose 1-diphosphate => Orotidine 5'-phosphate. Orotidine 5'-phosphate + Diphosphate <=> Orotate + 5-Phospho-alpha-D-ribose 1-diphosphate (R01870, EC 2.4.2.10). Catalysed by uridine monophosphate synthetase: UMPS (115474208), 115475161.
6) Orotidine 5'-phosphate => UMP. Orotidine 5'-phosphate <=> UMP + CO2 (R00965, EC 4.1.1.23). Catalysed by uridine monophosphate synthetase: UMPS, 115475161.

Heme biosynthesis, bacteria, glutamyl-tRNA => coproporphyrin III => heme (module M00926, partly present)
1) L-Glutamyl-tRNA(Glu) => (S)-4-Amino-5-oxopentanoate. Reaction R04109. No gene is listed for this step.
2) (S)-4-Amino-5-oxopentanoate => 5-Aminolevulinate. Reaction R02272. No gene is listed for this step.
3) 5-Aminolevulinate => Porphobilinogen. Reaction R00036 (ALAD), as in step 2 of module M00868.
4) Porphobilinogen => Hydroxymethylbilane. Reaction R00084 (HMBS), as in step 3 of module M00868.
5) Hydroxymethylbilane => Uroporphyrinogen III. Reaction R03165 (UROS), as in step 4 of module M00868.
6) Uroporphyrinogen III => Coproporphyrinogen III. Reaction R03197 (UROD), as in step 5 of module M00868.
7) Coproporphyrinogen III => Coproporphyrin III. Coproporphyrinogen III + 3 Oxygen <=> Coproporphyrin III + 3 Hydrogen peroxide (R04178, EC 1.3.3.15). Catalysed by protoporphyrinogen/coproporphyrinogen III oxidase: PPOX.
8) Coproporphyrin III => Fe-coproporphyrin III. Fe-coproporphyrin III + 2 H+ <=> Coproporphyrin III + Fe2+ (R11329, EC 4.99.1.9). Catalysed by protoporphyrin/coproporphyrin ferrochelatase: FECH.
9) Fe-coproporphyrin III => Heme. Reaction R11522. No gene is listed for this step.

NAD biosynthesis, aspartate => quinolinate => NAD (module M00115, partly present)
1) L-Aspartate => Iminoaspartate. L-Aspartate + NAD+ <=> Iminoaspartate + NADH + H+ (R07410, EC 1.4.1.21). Catalysed by aspartate dehydrogenase: ASPDH (115466640). Alternatively: L-Aspartate + NADP+ <=> Iminoaspartate + NADPH + H+ (R07407, EC 1.4.1.21). Catalysed by aspartate dehydrogenase: ASPDH.
2) Iminoaspartate => Quinolinate. Reaction R04292. No gene is listed for this step.
3) Quinolinate => Nicotinate D-ribonucleotide. Reaction R03348 (115474372, 115474980), as in step 7 of module M00912.
4) Nicotinate D-ribonucleotide => Deamino-NAD+. Reaction R03005 (NMNAT2, NMNAT1), as in step 8 of module M00912.
5) Deamino-NAD+ => NAD+. Reaction R00257 (NADSYN1), as in step 9 of module M00912.

Further reactions
  L-Glutamate => L-Glutamyl-tRNA(Glu). tRNA(Glu) + L-Glutamate + ATP <=> L-Glutamyl-tRNA(Glu) + Diphosphate + AMP (R05578, EC 6.1.1.17). Catalysed by glutamyl-tRNA synthetase: EARS2 (115476018); bifunctional glutamyl/prolyl-tRNA synthetase: EPRS1 (115465502).
  Malonyl-[acp] methyl ester => 3-Ketoglutaryl-[acp] methyl ester. Malonyl-[acp] methyl ester + Malonyl-[acyl-carrier protein] <=> 3-Ketoglutaryl-[acp] methyl ester + CO2 + Acyl-carrier protein (R10115, EC 2.3.1.179). Catalysed by 3-oxoacyl-[acyl-carrier-protein] synthase II: 115459117, OXSM (115471844).
  Glutaryl-[acp] methyl ester => 3-Ketopimeloyl-[acp] methyl ester. Glutaryl-[acp] methyl ester + Malonyl-[acyl-carrier protein] <=> 3-Ketopimeloyl-[acp] methyl ester + CO2 + Acyl-carrier protein (R10119, EC 2.3.1.179). Catalysed by 3-oxoacyl-[acyl-carrier-protein] synthase II: 115459117, OXSM.
  Riboflavin => FMN. ATP + Riboflavin <=> ADP + FMN (R00549, EC 2.7.1.26). Catalysed by riboflavin kinase: RFK (115463321).
  FMN => FAD. ATP + FMN <=> Diphosphate + FAD (R00161, EC 2.7.7.2). Catalysed by FAD synthetase: FLAD1 (115458063).
  5-Methoxy-2-methyl-3-(all-trans-polyprenyl)benzene-1,4-diol => 3-Demethylubiquinol. 5-Methoxy-2-methyl-3-(all-trans-polyprenyl)benzene-1,4-diol + Reduced acceptor + Oxygen <=> 3-Demethylubiquinol + Acceptor + H2O (R12067, EC 1.14.99.60). Catalysed by 3-demethoxyubiquinol 3-hydroxylase: 115476092, 115476715.
  Cob(II)yrinate a,c diamide => Adenosyl cobyrinate a,c diamide. 2 ATP + 2 Cob(II)yrinate a,c diamide + [Reduced NADPH---hemoprotein reductase] <=> 2 Triphosphate + 2 Adenosyl cobyrinate a,c diamide + [Oxidized NADPH---hemoprotein reductase] (R12184, EC 2.5.1.17). Catalysed by cob(I)alamin adenosyltransferase: MMAB (115481062).
  D-Fructose 6-phosphate => D-Mannose 6-phosphate. D-Mannose 6-phosphate <=> D-Fructose 6-phosphate (R00772, EC 5.3.1.8). Catalysed by mannose-6-phosphate isomerase: MPI (115457140).
  D-Mannose 6-phosphate <=> D-Mannose 1-phosphate (R01818, EC 5.4.2.8). Catalysed by phosphomannomutase: 115458678, 115458695, 115459992, PMM1 (115473116), PMM2 (115476046).
  D-Mannose 1-phosphate => GDP-mannose. GTP + D-Mannose 1-phosphate <=> Diphosphate + GDP-mannose (R00885, EC 2.7.7.13). Catalysed by mannose-1-phosphate guanylyltransferase: GMPPB (115471599), GMPPA (115473811).
  Dihydropteroate => Dihydrofolate. ATP + Dihydropteroate + L-Glutamate <=> ADP + Orthophosphate + Dihydrofolate (R02237, EC 6.3.2.17). Catalysed by folylpolyglutamate synthase: FPGS (115473193).
  Dihydrofolate <=> Tetrahydrofolate. Tetrahydrofolate + NAD+ <=> Dihydrofolate + NADH + H+ (R00936, EC 1.5.1.3). Catalysed by dihydrofolate reductase: DHFR (115462296), 115477775, 115477806.
  Dihydrofolate <=> Tetrahydrofolate. Tetrahydrofolate + NADP+ <=> Dihydrofolate + NADPH + H+ (R00939, EC 1.5.1.3). Catalysed by dihydrofolate reductase: DHFR, 115477775, 115477806.
  2-Oxo-3-hydroxy-4-phosphobutanoate <=> O-Phospho-4-hydroxy-L-threonine. O-Phospho-4-hydroxy-L-threonine + 2-Oxoglutarate <=> 2-Oxo-3-hydroxy-4-phosphobutanoate + L-Glutamate (R05085, EC 2.6.1.52). Catalysed by phosphoserine aminotransferase: PSAT1 (115478821).
  Pyridoxine phosphate => Pyridoxal phosphate. Pyridoxine phosphate + Oxygen <=> Hydrogen peroxide + Pyridoxal phosphate (R00278, EC 1.4.3.5). Catalysed by pyridoxamine 5'-phosphate oxidase: PNPO (115482140).
  Thiamin monophosphate => Thiamine. Thiamin monophosphate + H2O <=> Thiamine + Orthophosphate (R02135, EC 3.1.3.1). Catalysed by alkaline phosphatase: 115456609, 115458687, 115479234, 115482572.
  Thiamine => Thiamin diphosphate. ATP + Thiamine <=> AMP + Thiamin diphosphate (R00619, EC 2.7.6.2). Catalysed by thiamine pyrophosphokinase: TPK1 (115470497).
  L-Valine <=> 3-Methyl-2-oxobutanoic acid. L-Valine + 2-Oxoglutarate <=> 3-Methyl-2-oxobutanoic acid + L-Glutamate (R01214, EC 2.6.1.42). Catalysed by branched-chain amino acid aminotransferase: BCAT2 (115466537), BCAT1 (115477187).
  3-Aminopropanal => beta-Alanine. 3-Aminopropanal + NAD+ + H2O <=> beta-Alanine + NADH + H+ (R00904, EC 1.2.1.3). Catalysed by aldehyde dehydrogenase (NAD+): ALDH16A1 (115466580), 115479552, 115479553, 115479717, ALDH3A2 (115482447).
  [Lipoyl-carrier protein E2]-N6-octanoyl-L-lysine => Enzyme N6-(dihydrolipoyl)lysine. [Lipoyl-carrier protein E2]-N6-octanoyl-L-lysine + [Fe-S] cluster scaffold protein carrying a [4Fe-4S]2+ cluster + 2 S-Adenosyl-L-methionine + 2 Reduced [2Fe-2S] ferredoxin + 8 H+ <=> Enzyme N6-(dihydrolipoyl)lysine + [Fe-S] cluster scaffold protein + 2 Hydrogen sulfide + 4 Fe2+ + 2 L-Methionine + 2 5'-Deoxyadenosine + 2 Oxidized [2Fe-2S] ferredoxin (R12423, EC 2.8.1.8). Catalysed by lipoyl synthase: LIAS.
  7,8-Dihydroneopterin 3'-triphosphate => 7,8-Dihydroneopterin. 7,8-Dihydroneopterin 3'-triphosphate + 3 H2O <=> 7,8-Dihydroneopterin + 3 Orthophosphate (R04620, EC 3.1.3.1). Catalysed by alkaline phosphatase: 115456609, 115458687, 115479234, 115482572.
  Phylloquinol => Vitamin K1 epoxide. Gla protein + Vitamin K1 epoxide + H2O <=> Gla protein precursor + Phylloquinol + CO2 + Oxygen (R05144, EC 4.1.1.90). Catalysed by vitamin K-dependent gamma-carboxylase: GGCX (115469238).
  Vitamin K1 epoxide => Phylloquinone. Phylloquinone + Oxidized dithiothreitol + H2O <=> Vitamin K1 epoxide + Dithiothreitol (R03511, EC 1.17.4.4). Catalysed by vitamin-K-epoxide reductase (warfarin-sensitive): VKORC1L1 (115456684), VKORC1 (115473952).
  Phylloquinone => Phylloquinol. Phylloquinone + NADH + H+ <=> Phylloquinol + NAD+ (R03816, EC 1.6.5.2). Catalysed by NAD(P)H dehydrogenase (quinone): NQO1 (115470997).
  Heme O => Heme A. Heme O + H2O + 2 Acceptor <=> Heme A + 2 Reduced acceptor (R07412, EC 1.17.99.9). Catalysed by heme a synthase: COX15 (115470054).
  GTP => 7,8-Dihydroneopterin 3'-triphosphate. GTP + H2O <=> 7,8-Dihydroneopterin 3'-triphosphate + Formate (R00424, EC 3.5.4.16). Catalysed by GTP cyclohydrolase IA: 115464191, GCH1 (115477708).
  7,8-Dihydroneopterin 3'-triphosphate => 6-Pyruvoyltetrahydropterin. 7,8-Dihydroneopterin 3'-triphosphate <=> 6-Pyruvoyltetrahydropterin + Triphosphate (R04286, EC 4.2.3.12). Catalysed by 6-pyruvoyltetrahydropterin/6-carboxytetrahydropterin synthase: PTS (115468980).
  6-Pyruvoyltetrahydropterin => Tetrahydrobiopterin. Tetrahydrobiopterin + 2 NADP+ <=> 6-Pyruvoyltetrahydropterin + 2 NADPH + 2 H+ (R08208, EC 1.1.1.153). Catalysed by sepiapterin reductase: SPR (115462555).
  Menaquinol => 2,3-Epoxymenaquinone. 2,3-Epoxymenaquinone + Gla protein + H2O <=> Menaquinol + Gla protein precursor + CO2 + Oxygen (R09991, EC 4.1.1.90). Catalysed by vitamin K-dependent gamma-carboxylase: GGCX.
  2,3-Epoxymenaquinone => Menaquinone. 2,3-Epoxymenaquinone + Dithiothreitol <=> Menaquinone + Oxidized dithiothreitol + H2O (R09992, EC 1.17.4.4). Catalysed by vitamin-K-epoxide reductase (warfarin-sensitive): VKORC1L1, VKORC1.
  Menaquinone => Menaquinol. Menaquinone + H+ + NADH <=> Menaquinol + NAD+ (R02964, EC 1.6.5.2). Catalysed by NAD(P)H dehydrogenase (quinone): NQO1.
  NAD+ => NADP+. ATP + NAD+ <=> ADP + NADP+ (R00104, EC 2.7.1.23). Catalysed by NAD+ kinase: 115458989, NADK2 (115462941), NADK (115482446).
  Dihydrofolate <=> Folate. Dihydrofolate + NAD+ <=> Folate + NADH + H+ (R02235, EC 1.5.1.3). Catalysed by dihydrofolate reductase: DHFR, 115477775, 115477806.
  Folate => Tetrahydrofolate. Tetrahydrofolate + 2 NAD+ <=> Folate + 2 NADH + 2 H+ (R00937, EC 1.5.1.3). Catalysed by dihydrofolate reductase: DHFR, 115477775, 115477806.
  Tetrahydrofolate <=> THF-L-glutamate. ATP + Tetrahydrofolate + L-Glutamate <=> ADP + Orthophosphate + THF-L-glutamate (R00942, EC 6.3.2.17). Catalysed by folylpolyglutamate synthase: FPGS.
  Folate => Tetrahydrofolate. Tetrahydrofolate + 2 NADP+ <=> Folate + 2 NADPH + 2 H+ (R00940, EC 1.5.1.3). Catalysed by dihydrofolate reductase: DHFR, 115477775, 115477806.
  Dihydrofolate <=> Folate. Dihydrofolate + NADP+ <=> Folate + NADPH + H+ (R02236, EC 1.5.1.3). Catalysed by dihydrofolate reductase: DHFR, 115477775, 115477806.
  Enzyme N6-(dihydrolipoyl)lysine <=> Enzyme N6-(lipoyl)lysine. Enzyme N6-(dihydrolipoyl)lysine + NAD+ <=> Enzyme N6-(lipoyl)lysine + NADH + H+ (R07618, EC 1.8.1.4). Catalysed by dihydrolipoyl dehydrogenase: DLD (115478531).
  beta-Carotene => Retinal. beta-Carotene + Oxygen <=> 2 Retinal (R00032, EC 1.13.11.63). Catalysed by beta-carotene 15,15'-dioxygenase: BCO1 (115469898).
  Pyridoxal <=> Pyridoxal phosphate. Pyridoxal phosphate + H2O <=> Pyridoxal + Orthophosphate (R00173, EC 3.1.3.74). Catalysed by pyridoxal phosphate phosphatase PHOSPHO2: PHOSPHO2 (115474295).
  Pyridoxal <=> Pyridoxal phosphate. ATP + Pyridoxal <=> ADP + Pyridoxal phosphate (R00174, EC 2.7.1.35). Catalysed by pyridoxine kinase: PDXK (115470531).
  L-Methionine => S-Adenosyl-L-methionine. Orthophosphate + Diphosphate + S-Adenosyl-L-methionine <=> ATP + L-Methionine + H2O (R00177, EC 2.5.1.6). Catalysed by S-adenosylmethionine synthetase: MAT2A (115469237), MAT1A (115470253), MAT2B (115477000).
  Nicotinate => Nicotinate D-ribonucleotide. Nicotinate D-ribonucleotide + Diphosphate + ADP + Orthophosphate <=> Nicotinate + 5-Phospho-alpha-D-ribose 1-diphosphate + ATP + H2O + H+ (R01724, EC 6.3.4.21). Catalysed by nicotinate phosphoribosyltransferase: NAPRT (115480911).
  Cob(I)alamin => Cobamide coenzyme. ATP + Cob(I)alamin <=> Triphosphate + Cobamide coenzyme (R01492, EC 2.5.1.17). Catalysed by cob(I)alamin adenosyltransferase: MMAB.
  Pyridoxine <=> Pyridoxine phosphate. ATP + Pyridoxine <=> ADP + Pyridoxine phosphate (R01909, EC 2.7.1.35). Catalysed by pyridoxine kinase: PDXK.
  Pyridoxine <=> Pyridoxine phosphate. Pyridoxine + Orthophosphate <=> Pyridoxine phosphate + H2O (R01911, EC 3.1.3.74). Catalysed by pyridoxal phosphate phosphatase PHOSPHO2: PHOSPHO2.
  Retinol <=> Retinal. Retinol + NAD+ <=> Retinal + NADH + H+ (R02124, EC 1.1.1.105). Catalysed by all-trans-retinol dehydrogenase (NAD+): SDR16C5 (115477625).
  3-(4-Hydroxyphenyl)pyruvate => Homogentisate. 3-(4-Hydroxyphenyl)pyruvate + Oxygen <=> Homogentisate + CO2 (R02521, EC 1.13.11.27). Catalysed by 4-hydroxyphenylpyruvate dioxygenase: 115479662, 115479965, 115482622.
  L-Cysteine => [Enzyme]-S-sulfanylcysteine. [Enzyme]-cysteine + L-Cysteine <=> [Enzyme]-S-sulfanylcysteine + L-Alanine (R07460, EC 2.8.1.7). Catalysed by cysteine desulfurase: NFS1 (115476948).
  Retinol <=> Retinal. Retinol + NADP+ <=> Retinal + NADPH + H+ (R08379, EC 1.1.1.300). Catalysed by short-chain dehydrogenase/reductase 3: DHRS3 (115456552); retinol dehydrogenase 12: 115478225; retinol dehydrogenase 13: RDH13 (115465441).
  7,8-Dihydrobiopterin => Tetrahydrobiopterin. Tetrahydrobiopterin + NADP+ <=> 7,8-Dihydrobiopterin + NADPH + H+ (R11765, EC 1.5.1.3). Catalysed by dihydrofolate reductase: DHFR, 115477775, 115477806.
  THF-polyglutamate <=> THF-polyglutamate. ATP + THF-polyglutamate(n) + L-Glutamate <=> ADP + Orthophosphate + THF-polyglutamate(n+1) (R04241, EC 6.3.2.17). Catalysed by folylpolyglutamate synthase: FPGS.
  THF-polyglutamate => Tetrahydrofolate. THF-polyglutamate + (n-1) H2O <=> Tetrahydrofolate + (n-1) L-Glutamate (R04242, EC 3.4.19.9). Catalysed by gamma-glutamyl hydrolase: 115469379, 115469730, GGH (115477823).

Modules complete in this genome
  Ubiquinone biosynthesis, eukaryotes, 4-hydroxybenzoate + polyprenyl-PP => ubiquinone (M00128)
  Ascorbate biosynthesis, animals, glucose-1P => ascorbate (M00129)
  Adenine ribonucleotide biosynthesis, IMP => ADP,ATP (M00049)
  Pyrimidine ribonucleotide biosynthesis, UMP => UDP/UTP,CDP/CTP (M00052)
  C1-unit interconversion, eukaryotes (M00141)
  Glutathione biosynthesis, glutamate => glutathione (M00118)
  Coenzyme A biosynthesis, pantothenate => CoA (M00120)
  Heme biosynthesis, animals and fungi, glycine => heme (M00868)
  Tetrahydrobiopterin biosynthesis, GTP => BH4 (M00842)
  Lipoic acid biosynthesis, eukaryotes, octanoyl-ACP => dihydrolipoyl-H (M00882)
  Molybdenum cofactor biosynthesis, GTP => molybdenum cofactor (M00880)
  NAD biosynthesis, tryptophan => quinolinate => NAD (M00912)
